119856.8 (emmamglass/PATHGENN): Metabolism of xenobiotics by cytochrome P450
Organism: Francisella tularensis subsp. tularensis
24 reactions and 6 genes.
The model file names no subsystems; reactions are grouped by the subsystem or pathway that their identifiers have in BiGG, VMH, KEGG or MetaCyc, so a group may be only a fragment of its pathway.
The model names genes by KEGG entries, such as ome:OLMES_2848. These are probably homologs, not this organism's own genes.

1. glutathione-S-transferase (rxn16246_c), EC 2.5.1.18
   2,3-Epoxyaflatoxin B1 + GSH <=> Aflatoxin B1exo-8,9-epoxide-GSH  (cytosol)
   Genes: ome:OLMES_2848 or cep:Cri9333_1664 or calo:Cal7507_4477

2. 1,1-Dichloroethylene-Epoxide:Glutathione S-(Chloroepoxyethyl)Transferase [2-(S-Glutathionyl)Acetyl-Chloride-Forming] (rxn04895_c), EC 2.5.1.18
   2,2-Dichlorooxirane + GSH <=> 2-(S-Glutathionyl)acetyl chloride + Cl- + H+  (cytosol)
   Genes: ome:OLMES_2848 or cep:Cri9333_1664 or calo:Cal7507_4477

3. Trichloroethene:Glutathione S-(1,2-Dichlorovinyl)Transferase (rxn04903_c), EC 2.5.1.18
   TCE + GSH <=> DCVG + H+ + Cl-  (cytosol)
   Genes: ome:OLMES_2848 or cep:Cri9333_1664 or calo:Cal7507_4477

4. 2-(S-Glutathionyl)Acetyl-Chloride:Glutathione 2-(S-Glutathionyl)Acetyltransferase (rxn07181_c), EC 2.5.1.18
   GSH + 2-(S-Glutathionyl)acetyl chloride <=> 2-(S-Glutathionyl)acetyl glutathione + H+ + Cl-  (cytosol)
   Genes: ome:OLMES_2848 or cep:Cri9333_1664 or calo:Cal7507_4477

5. Chloroacetyl-Chloride:Glutathione S-Chloroacetyltransferase (rxn04896_c), EC 2.5.1.18
   Chloroacetyl chloride + GSH <=> S-(2-Chloroacetyl)glutathione + H+ + Cl-  (cytosol)
   Genes: ome:OLMES_2848 or cep:Cri9333_1664 or calo:Cal7507_4477

6. 1-Nitro-5-Hydroxy-6-Glutathionyl-5,6-Dihydronaphthalene Glutathione-Lyase (Epoxide-Forming) (rxn04832_c), EC 2.5.1.18
   1-Nitronaphthalene-5,6-oxide + GSH <=> 1-Nitro-5-hydroxy-6-glutathionyl-5,6-dihydronaphthalene  (cytosol)
   Genes: ome:OLMES_2848 or cep:Cri9333_1664 or calo:Cal7507_4477

7. 1-Nitro-7-Hydroxy-8-Glutathionyl-7,8-Dihydronaphthalene Glutathione-Lyase (Epoxide-Forming) (rxn04830_c), EC 2.5.1.18
   1-Nitronaphthalene-7,8-oxide + GSH <=> 1-Nitro-7-hydroxy-8-glutathionyl-7,8-dihydronaphthalene  (cytosol)
   Genes: ome:OLMES_2848 or cep:Cri9333_1664 or calo:Cal7507_4477

8. 2,3-Dihydro-2-S-Glutathionyl-3-Hydroxy Bromobenzene Glutathione-Lyase (Epoxide-Forming) (rxn04873_c), EC 2.5.1.18
   Bromobenzene-2,3-oxide + GSH <=> 2,3-Dihydro-2-S-glutathionyl-3-hydroxy bromobenzene  (cytosol)
   Genes: ome:OLMES_2848 or cep:Cri9333_1664 or calo:Cal7507_4477

9. 7,8-dihydro-7-hydroxy-8-S-glutathionyl-benzo[a]pyrene hydrolase (rxn15652_c), EC 2.5.1.18
   Benzo[a]pyrene-cis-7,8-dihydrodiol + GSH <=> 7,8-Dihydro-7-hydroxy-8-S-glutathionyl-benzo[a]pyrene + H2O  (cytosol)
   Genes: ome:OLMES_2848 or cep:Cri9333_1664 or calo:Cal7507_4477

10. (1S)-Hydroxy-(2S)-Glutathionyl-1,2-Dihydronaphthalene Glutathione-Lyase (Epoxide-Forming) (rxn04811_c), EC 2.5.1.18
   (1S,2R)-Naphthalene epoxide + GSH <=> (1S)-Hydroxy-(2S)-glutathionyl-1,2-dihydronaphthalene  (cytosol)
   Genes: ome:OLMES_2848 or cep:Cri9333_1664 or calo:Cal7507_4477

11. S-(2,2-Dichloro-1-Hydroxy)Ethyl-Glutathione 2,2-Dichloroacetaldehyde-Lyase (Glutathione-Forming) (rxn04894_c), EC 2.5.1.18
   2,2-Dichloroacetaldehyde + GSH <=> S-(2,2-Dichloro-1-hydroxy)ethyl glutathione  (cytosol)
   Genes: ome:OLMES_2848 or cep:Cri9333_1664 or calo:Cal7507_4477

12. 4,5-Dihydro-4-Hydroxy-5-S-Glutathionyl-Benzo[A]Pyrene Glutathione-Lyase (Epoxide-Forming) (rxn04886_c), EC 2.5.1.18
   Benzo[a]pyrene-4,5-oxide + GSH <=> 4,5-Dihydro-4-hydroxy-5-S-glutathionyl-benzo[a]pyrene  (cytosol)
   Genes: ome:OLMES_2848 or cep:Cri9333_1664 or calo:Cal7507_4477

13. 2-Bromoacetaldehyde:Glutathione S-(Formylmethyl)Transferase (rxn31883_c), EC 2.5.1.18
   2-Bromoacetaldehyde + GSH <=> HBr + S-(Formylmethyl)glutathione + H+  (cytosol)
   Genes: ome:OLMES_2848 or cep:Cri9333_1664 or calo:Cal7507_4477

14. 1,2-Dibromoethane:Glutathione Ethylenetransferase (rxn32152_c), EC 2.5.1.18
   1,2-Dibromoethane + GSH <=> Glutathione episulfonium ion + H+ + 2 HBr  (cytosol)
   Genes: ome:OLMES_2848 or cep:Cri9333_1664 or calo:Cal7507_4477

15. (1R)-Glutathionyl-(2R)-Hydroxy-1,2-Dihydronaphthalene Glutathione-Lyase (Epoxide-Forming) (rxn04810_c), EC 2.5.1.18
   GSH + (1S,2R)-Naphthalene epoxide <=> (1R)-Glutathionyl-(2R)-hydroxy-1,2-dihydronaphthalene  (cytosol)
   Genes: ome:OLMES_2848 or cep:Cri9333_1664 or calo:Cal7507_4477

16. 3,4-Dihydro-3-Hydroxy-4-S-Glutathionyl Bromobenzene Glutathione-Lyase (Epoxide-Forming) (rxn04872_c), EC 2.5.1.18
   Bromobenzene-3,4-oxide + GSH <=> 3,4-Dihydro-3-hydroxy-4-S-glutathionyl bromobenzene  (cytosol)
   Genes: ome:OLMES_2848 or cep:Cri9333_1664 or calo:Cal7507_4477

17. 1-Nitro-5-Glutathionyl-6-Hydroxy-5,6-Dihydronaphthalene Glutathione-Lyase (Epoxide-Forming) (rxn04833_c), EC 2.5.1.18
   GSH + 1-Nitronaphthalene-5,6-oxide <=> 1-Nitro-5-glutathionyl-6-hydroxy-5,6-dihydronaphthalene  (cytosol)
   Genes: ome:OLMES_2848 or cep:Cri9333_1664 or calo:Cal7507_4477

18. (1R)-Hydroxy-(2R)-Glutathionyl-1,2-Dihydronaphthalene Glutathione-Lyase (Epoxide-Forming) (rxn04809_c), EC 2.5.1.18
   (1R,2S)-Naphthalene epoxide + GSH <=> (1R)-Hydroxy-(2R)-glutathionyl-1,2-dihydronaphthalene  (cytosol)
   Genes: ome:OLMES_2848 or cep:Cri9333_1664 or calo:Cal7507_4477

19. 1-Nitro-7-Glutathionyl-8-Hydroxy-7,8-Dihydronaphthalene Glutathione-Lyase (Epoxide-Forming) (rxn04831_c), EC 2.5.1.18
   GSH + 1-Nitronaphthalene-7,8-oxide <=> 1-Nitro-7-glutathionyl-8-hydroxy-7,8-dihydronaphthalene  (cytosol)
   Genes: ome:OLMES_2848 or cep:Cri9333_1664 or calo:Cal7507_4477

20. R09415 (rxn16252_c)
   6-[2,3-Dihydroxy-1-(hydroxymethyl)propyl]-1,2-dihydro-7-hydroxy-9-methoxy-cyclopenta[c][1]benzopyran-3,4-dione => 2 H+ + alpha-(1,2-Dihydroxyethyl)-1,2,3,4-tetrahydro-7-hydroxy-9-methoxy-3,4-dioxocyclopenta[c][1]benzopyran-6-acetaldehyde  (cytosol)
   Genes: mbj:KQ51_00727

21. R09413 (rxn16250_c)
   alpha-(1,2-Dihydroxyethyl)-1,2,3,4-tetrahydro-7-hydroxy-9-methoxy-3,4-dioxocyclopenta[c][1]benzopyran-6-acetaldehyde => 2 H+ + Aflatoxin B1 dialdehyde  (cytosol)
   Genes: mbj:KQ51_00727

22. R09414 (rxn16251_c)
   6-[2,3-Dihydroxy-1-(hydroxymethyl)propyl]-1,2-dihydro-7-hydroxy-9-methoxy-cyclopenta[c][1]benzopyran-3,4-dione => 2 H+ + 1,2,3,4-Tetrahydro-alpha,7-dihydroxy-beta-(hydroxymethyl)-9-methoxy-3,4-dioxocyclopenta[c][1]benzopyran-6-propanal  (cytosol)
   Genes: mbj:KQ51_00727

23. R09412 (rxn16249_c)
   1,2,3,4-Tetrahydro-alpha,7-dihydroxy-beta-(hydroxymethyl)-9-methoxy-3,4-dioxocyclopenta[c][1]benzopyran-6-propanal => Aflatoxin B1 dialdehyde + 2 H+  (cytosol)
   Genes: mbj:KQ51_00727

24. Trichloroethanol:NAD+ oxidoreductase (rxn32682_c), EC 1.1.1.1
   Chloral hydrate + NADH + H+ <=> Trichloroethanol + H2O + NAD  (cytosol)
   Genes: ftd:AS84_291 or efa:EF0111